A KEGG organism pathway
Organism: Streptomyces sp. CNQ-509 (Prokaryotes > Bacteria > Actinomycetota > Streptomyces)
Derived from the reference map by orthology, which does not show that the pathway is active here.

Genes:
  AA958_07735: N-acetylmuramoyl-L-alanine amidase [K01448; EC 3.5.1.28]
  AA958_16325: cyclophilin [K03767; EC 5.2.1.8]

Name of this pathway: Cationic antimicrobial peptide (CAMP) resistance - Streptomyces sp. CNQ-509
KEGG pathway strc01503
Class: Human Diseases > Drug resistance: antimicrobial
